glutathione-glutaredoxin redox reactions in an organism or community that the file does not name
Subsystem of agita_genomic (mishakula-group/Dechloromonas_agitata_GSM), a genome-scale metabolic model of an organism or community that the file does not name. It holds 3 reactions.

1. Glutathione:protein-disulfide oxidoreductase (rxn06256_c0), EC 1.8.4.2
   2 GSH-c0 + Insulin <=> Oxidized glutathione-c0 + Insulin dithiol  (cytosol)

2. glutathione:protein-disulfide oxidoreductase (GTHPDSOR), EC 1.8.4.2
   Oxidized glutathione-c0 + Protein dithiol-c0 <=> 2 GSH-c0 + Protein disulfide-c0  (cytosol)

3. glutaredoxin reductase (rxn08670_c0), EC 1.8.4.2
   2 GSH-c0 + glutaredoxin (oxidized)-c0 <=> Oxidized glutathione-c0 + glutaredoxin (reduced)-c0  (cytosol)